One subsystem of output_orthofinder_from_IAI1 (PaulineGHG/aucomana), a genome-scale metabolic model of an organism or community that the file does not name: 5 reactions and 4 genes.

1. 1-deoxyxylulose-5-phosphate synthase, thiamine-requiring, FAD-requiring
   H+ + pyruvate + D-glyceraldehyde 3-phosphate -> 1-deoxy-D-xylulose 5-phosphate + CO2  (cytosol)
   Genes: EcHS_A0491

2. thiamin biosynthesis ThiGH complex subunit
   1-deoxy-D-xylulose 5-phosphate + 2-iminoacetate + a thiocarboxylated-[ThiS sulfur-carrier protein] -> 2-[(2R,5Z)-2-carboxy-4-methylthiazol-5(2H)-ylidene]ethyl phosphate + 2 H2O + a [ThiS sulfur-carrier protein]  (cytosol)
   Genes: EcHS_A4224

3. thiamin biosynthesis ThiGH complex subunit
   S-adenosyl-L-methionine + L-tyrosine + NADPH -> 2-iminoacetate + 4-methylphenol + 5'-deoxyadenosine + L-methionine + NADP+ + H+  (cytosol)
   Genes: EcHS_A4223

4. cysteine desulfurase (tRNA sulfurtransferase), PLP-dependent
   an [L-cysteine desulfurase]-S-sulfanyl-L-cysteine + a [ThiI sulfur-carrier protein]-L-cysteine -> an [L-cysteine desulfurase]-L-cysteine + a [ThiI sulfur-carrier protein]-S-sulfanyl-L-cysteine  (cytosol)
   Genes: EcHS_A2681

5. cysteine desulfurase (tRNA sulfurtransferase), PLP-dependent
   L-cysteine + an [L-cysteine desulfurase]-L-cysteine -> L-alanine + an [L-cysteine desulfurase]-S-sulfanyl-L-cysteine  (cytosol)
   Genes: EcHS_A2681

Subsystem: thiazole component of thiamine diphosphate biosynthesis I